Gut microbiome atlas model msp_0093: C5-Branched dibasic acid metabolism
Organism: [Clostridium] sp. CAG:62 (metagenomic species pangenome msp_0093)
3 reactions.
The model file names no subsystems; reactions are grouped by the subsystem or pathway that their identifiers have in BiGG, VMH, KEGG or MetaCyc, so a group may be only a fragment of its pathway.

- ATP + CoA + Itaconate <-> ADP + Phosphate + Itaconyl-CoA in the cytosol. Itaconate:CoA ligase (ADP-forming) (EC 6.2.1.5), no gene assigned.
- Succinyl-CoA + Itaconate <-> Succinate + Itaconyl-CoA in the cytosol. Succinyl-CoA:citramalate CoA-transferase (EC 2.8.3.7), no gene assigned.
- L-Citramalyl-CoA <-> H2O + Itaconyl-CoA in the cytosol. L-Citramalyl-CoA hydro-lyase (EC 4.2.1.56), no gene assigned.